EMBL GEMs Senegalimassilia anaerobia JC110 type strain JC110: Methylglyoxal Metabolism
Organism: Senegalimassilia anaerobia JC110 type strain JC110
4 reactions and 4 genes.
The model file names no subsystems; reactions are grouped by the subsystem or pathway that their identifiers have in BiGG, VMH, KEGG or MetaCyc, so a group may be only a fragment of its pathway.

1. Methylglyoxal synthase, EC 4.2.3.3
   Dihydroxyacetone phosphate -> Methylglyoxal + Phosphate  (cytosol)
   Genes: SFHG_RS03820 (can also be spontaneous)

2. Aldose reductase (methylglyoxal), EC 1.1.1.-
   H+ + Methylglyoxal + Nicotinamide adenine dinucleotide phosphate - reduced -> Acetol + Nicotinamide adenine dinucleotide phosphate  (cytosol)
   Genes: SFHG_RS02770

3. Lactoylglutathione lyase, EC 4.4.1.5
   Reduced glutathione + Methylglyoxal -> (R)-S-Lactoylglutathione  (cytosol)
   Genes: WP_081468915.1

4. Hydroxyacylglutathione hydrolase, EC 3.1.2.6
   H2O + (R)-S-Lactoylglutathione -> Reduced glutathione + H+ + D-Lactate  (cytosol)
   Genes: SFHG_RS01740